De Novo Triacylglycerol Biosynthesis TG(20:0/18:3(9Z,12Z,15Z)/20:2(11Z,14Z)) (SMP0159698)

Organism: Bos taurus
Category: Metabolite Pathway / Metabolic
Propagated by homology from SMP0033756

Reactions among these elements
1. Dihydroxyacetone phosphate + NADH => Glycerol 3-phosphate + NAD; catalyst: Glycerol-3-phosphate dehydrogenase [NAD(+)], cytoplasmic (GPD1)
2. Eicosanoyl-CoA + Glycerol 3-phosphate => Coenzyme A + LysoPA(20:0/0:0); catalyst: Glycerol-3-phosphate acyltransferase (GNPAT)
3. LysoPA(20:0/0:0) + α-Linolenoyl-CoA => Coenzyme A + PA(20:0/18:3(9Z,12Z,15Z)); catalyst: 1-Acyl-sn-glycerol-3-phosphate acyltransferase
4. PA(20:0/18:3(9Z,12Z,15Z)) + Water => DG(20:0/18:3(9Z,12Z,15Z)/0:0) + Phosphate; catalyst: Phosphatidate phosphatase
5. DG(20:0/18:3(9Z,12Z,15Z)/0:0) + Eicosadienoyl-CoA => TG(20:0/18:3(9Z,12Z,15Z)/20:2(11Z,14Z)) + Coenzyme A; catalyst: Diacylglycerol O-acyltransferase

Proteins
Glycerol-3-phosphate dehydrogenase [NAD(+)], cytoplasmic (GPD1, Q5EA88)

Metabolites
Coenzyme A; DG(20:0/18:3(9Z,12Z,15Z)/0:0); Dihydroxyacetone phosphate; Eicosadienoyl-CoA; Eicosanoyl-CoA; Glycerol 3-phosphate; Hydrogen Ion; LysoPA(20:0/0:0); NAD; NADH; PA(20:0/18:3(9Z,12Z,15Z)); Phosphate; TG(20:0/18:3(9Z,12Z,15Z)/20:2(11Z,14Z)); Water; α-Linolenoyl-CoA

Description
A triglyceride (TG, triacylglycerol, TAG, or triacylglyceride) is an ester derived from glycerol and three fatty acids. Triglycerides are the main constituents of body fat in humans and other animals, as well as vegetable fat. They are also present in the blood to enable the bidirectional transference of adipose fat and blood glucose from the liver, and are a major component of human skin oils. (Wikipedia) De novo biosynthesis of triglycerides is also known as the phosphatidic acid pathway, and it is mainly associated with the liver and adipose tissue. All membrane-localized enzymes are coloured dark green in the image. First, dihydroxyacetone phosphate (or glycerone phosphate) from glycolysis is used by the cytosolic enzyme glycerol-3-phosphate dehydrogenase [NAD(+)] to synthesize sn-glycerol 3-phosphate. Second, the mitochondrial outer membrane enzyme glycerol-3-phosphate acyltransferase esterifies an acyl-group to the sn-1 position of sn-glycerol 3-phosphate to form 1-acyl-sn-glycerol 3-phosphate (lysophosphatidic acid or LPA). The next three steps are localized to the endoplasmic reticulum membrane. The enzyme 1-acyl-sn-glycerol-3-phosphate acyltransferase converts LPA into phosphatidic acid (1,2-diacyl-sn-glycerol 3-phosphate) by esterifying an acyl-group to the sn-2 position of the glycerol backbone. Next, magnesium-dependent phosphatidate phosphatase catalyzes the conversion of phosphatidic acid into diacylglycerol. Last, the enzyme diacylglycerol O-acyltransferase synthesizes triacylglycerol from diacylglycerol and a fatty acyl-CoA.

References
PMID 16305752, PMID 16276094, PMID 11860120, PMID 19393038, PMID 11827942, PMID 12077321